Thiamine metabolism in Corynebacterium glutamicum ATCC 13032
Subsystem of eciCG875_repaired (xueliang20/MPECMM), a genome-scale metabolic model of Corynebacterium glutamicum ATCC 13032. It holds 5 reactions.
The model file names no subsystems; reactions are grouped by the subsystem or pathway that their identifiers have in BiGG, VMH, KEGG or MetaCyc, so a group may be only a fragment of its pathway.

reaction | equation | compartment | EC | gene rule | PMID
THMP_No1: Thiamin phosphatase | 3e-06 prot_Q8NMV7 + H2O + Thiamin monophosphate ⇌ Phosphate + Thiamin | cytosol | 3.1.3.2 | - | -
TMN: Thiaminase | H2O + Thiamin ⇌ 4ahmmp + 4-Methyl-5-(2-hydroxyethyl)-thiazole + H+ | cytosol | 3.5.99.2 | - | -
AHMMPS: 4 amino 5 hydroxymethyl 2 methylpyrimidine synthetase | 5-amino-1-(5-phospho-D-ribosyl)imidazole + 2 H+ ⇌ 4ahmmp + Glycolaldehyde + Phosphate | cytosol | - | - | -
THMP_No2: Thiamin phosphatase | 0.000113 prot_Q8NSB3 + H2O + Thiamin monophosphate ⇌ Phosphate + Thiamin | cytosol | 3.1.3.2 | - | -
TMDPPK_No1: Thiamine diphosphate kinase | 0.001166 prot_P49973 + ATP + Thiamin diphosphate ⇌ ADP + thmtp | cytosol | 2.7.4.15, 2.7.6.2 | - | -